SRR9222289.asm1 (Gibbons-Lab/2021_microbiome_course_data): Sulfur metabolism
Organism: an organism or community that the file does not name
4 reactions and 3 genes.
The model file names no subsystems; reactions are grouped by the subsystem or pathway that their identifiers have in BiGG, VMH, KEGG or MetaCyc, so a group may be only a fragment of its pathway.

reaction | equation | compartment | EC | gene rule | PMID
Adenosine 5'-phosphosulfate reductase; | Adenosine 5'-phosphosulfate + Reduced thioredoxin -> AMP + 2 H+ + Sulfite + Oxidized thioredoxin | cytosol | 1.8.4.10 | k141_65_69 | -
FMNH2 dependent monooxygenase | Reduced FMN + O2 + Taurine -> Aminoacetaldehyde + FMN C17H19N4O9P + H2O + H+ + Sulfite | cytosol | - | - | -
Aminoacetaldehyde oxidation | Aminoacetaldehyde + H2O + Nicotinamide adenine dinucleotide <-> Glycine + 2 H+ + Nicotinamide adenine dinucleotide - reduced | cytosol | - | k141_104_115 | -
Sulfite reductase (menaquinol) periplasmic | 2 H+ [periplasm] + 3 Menaquinol 8 [cytosol] + Sulfite [periplasm] -> 3 H2O [periplasm] + Hydrogen sulfide [periplasm] + 3 Menaquinone 8 [cytosol] | several | - | k141_16_9 | -